# Fatty acid degradation - Mannheimia haemolytica D171
KEGG pathway mham00071
Organism: Mannheimia haemolytica D171 (Prokaryotes > Bacteria > other Gammaproteobacteria > Mannheimia)
The steps and any description are KEGG's general ones. This genome's genes are matched to them by orthology.
Class: Metabolism > Lipid metabolism

[Reactions]
  Hexadecanoic acid <=> Palmitoyl-CoA. ATP + Hexadecanoic acid + CoA <=> AMP + Palmitoyl-CoA + Diphosphate (R01280, EC 6.2.1.3). Catalysed by long-chain-fatty-acid---CoA ligase: J450_03415, J450_11265.
  Primary alcohol <=> Aldehyde. Primary alcohol + NAD+ <=> Aldehyde + NADH + H+ (R00623, EC 1.1.1.1). Catalysed by acetaldehyde dehydrogenase / alcohol dehydrogenase: J450_02880.

[Modules complete in this genome]
  beta-Oxidation, acyl-CoA synthesis (M00086)
